One subsystem of AGORA2 Lactobacillus paracasei subsp paracasei Lpp120, a genome-scale metabolic model of Lactobacillus paracasei subsp paracasei Lpp120, version 2.01: 103 reactions and 6 genes.
Reactions are grouped by the subsystem they have in other AGORA2 strains.

1. 10-methyl-undecanoyl-ACPmalonyl-[acyl-carrier-protein] C-acyltransferase (decarboxylating), EC 2.3.1.41
   10-methyl-undecanoyl-ACP + H+ + Malonyl-[acyl-carrier protein] -> 12-methyl-3-oxo-tridecanoyl-ACP + acyl carrier protein + CO2  (cytoplasm)
   Genes: LPP120_RS00875 and LPP120_RS00900

2. 12-methyl-3-oxo-tridecanoyl-ACPNADP+ oxidoreductase, EC 1.1.1.100
   12-methyl-3-oxo-tridecanoyl-ACP + H+ + NADPH <-> 12-methyl-3-hydroxy-tridecanoyl-ACP + NADP+  (cytoplasm)
   Genes: LPP120_RS00895 or LPP120_RS07545

3. 12-methyl-tridecanoyl-ACPmalonyl-[acyl-carrier-protein] C-acyltransferase (decarboxylating), EC 2.3.1.41
   12-methyl-tridecanoyl-ACP + H+ + Malonyl-[acyl-carrier protein] -> 14-methyl-3-oxo-pentadecanoyl-ACP + acyl carrier protein + CO2  (cytoplasm)
   Genes: LPP120_RS00900 and LPP120_RS00875

4. 14-methyl-3-oxo-pentadecanoyl-ACPNADP+ oxidoreductase, EC 1.1.1.100
   14-methyl-3-oxo-pentadecanoyl-ACP + H+ + NADPH <-> 14-methyl-3-hydroxy-pentadecanoyl-ACP + NADP+  (cytoplasm)
   Genes: LPP120_RS07545 or LPP120_RS00895

5. 2-methylpropionyl-ACPmalonyl-[acyl-carrier-protein] C-acyltransferase (decarboxylating), EC 2.3.1.41
   2-methylpropionyl-ACP,isobutyryl-ACP + H+ + Malonyl-[acyl-carrier protein] -> 4-methyl-3-oxo-pentanoyl-ACP + acyl carrier protein + CO2  (cytoplasm)
   Genes: LPP120_RS00875 and LPP120_RS00900

6. 4-methyl-3-oxo-pentanoyl-ACPNADP+ oxidoreductase, EC 1.1.1.100
   4-methyl-3-oxo-pentanoyl-ACP + H+ + NADPH <-> 4-methyl-3-hydroxy-pentanoyl-ACP + NADP+  (cytoplasm)
   Genes: LPP120_RS00895 or LPP120_RS07545

7. 3-methylbutanoyl-ACPmalonyl-[acyl-carrier-protein] C-acyltransferase (decarboxylating), EC 2.3.1.41
   3-methylbutanoyl-ACP,isovaleryl-ACP + H+ + Malonyl-[acyl-carrier protein] -> 5-methyl-3-oxo-hexanoyl-ACP + acyl carrier protein + CO2  (cytoplasm)
   Genes: LPP120_RS00900 and LPP120_RS00875

8. 5-methyl-3-oxo-hexanoyl-ACPNADP+ oxidoreductase, EC 1.1.1.100
   5-methyl-3-oxo-hexanoyl-ACP + H+ + NADPH <-> 5-methyl-3-hydroxy-hexanoyl-ACP + NADP+  (cytoplasm)
   Genes: LPP120_RS00895 or LPP120_RS07545

9. 5-methyl-3-hydroxy-hexanoyl-ACP hydro-lyase, EC 4.2.1.59
   5-methyl-3-hydroxy-hexanoyl-ACP -> 5-methyl-trans-hex-2-enoyl-ACP + H2O  (cytoplasm)

10. 5mthex2eACP[c][e]:nad[c]P+ oxidoreductase (A-specific), EC 1.3.1.10
   5-methyl-trans-hex-2-enoyl-ACP + H+ + NADPH -> 5-methyl-hexanoyl-ACP + NADP+  (cytoplasm)

11. 5-methyl-hexanoyl-ACPmalonyl-[acyl-carrier-protein] C-acyltransferase (decarboxylating), EC 2.3.1.41
   5-methyl-hexanoyl-ACP + H+ + Malonyl-[acyl-carrier protein] -> 7-methyl-3-oxo-octanoyl-ACP + acyl carrier protein + CO2  (cytoplasm)
   Genes: LPP120_RS00875 and LPP120_RS00900

12. 7-methyl-3-oxo-octanoyl-ACPNADP+ oxidoreductase, EC 1.1.1.100
   7-methyl-3-oxo-octanoyl-ACP + H+ + NADPH <-> 7-methyl-3-hydroxy-octanoyl-ACP + NADP+  (cytoplasm)
   Genes: LPP120_RS07545 or LPP120_RS00895

13. 7-methyl-3-hydroxy-octanoyl-ACP hydro-lyase, EC 4.2.1.59
   7-methyl-3-hydroxy-octanoyl-ACP -> 7-methyl-trans-oct-2-enoyl-ACP + H2O  (cytoplasm)

14. 7mtoct2eACP[c][e]:nad[c]P+ oxidoreductase (A-specific), EC 1.3.1.10
   7-methyl-trans-oct-2-enoyl-ACP + H+ + NADPH -> 7-methyl-octanoyl-ACP + NADP+  (cytoplasm)

15. 7-methyl-octanoyl-ACPmalonyl-[acyl-carrier-protein] C-acyltransferase (decarboxylating), EC 2.3.1.41
   7-methyl-octanoyl-ACP + H+ + Malonyl-[acyl-carrier protein] -> 9-methyl-3-oxo-decanoyl-ACP + acyl carrier protein + CO2  (cytoplasm)
   Genes: LPP120_RS00875 and LPP120_RS00900

16. 9-methyl-3-oxo-decanoyl-ACPNADP+ oxidoreductase, EC 1.1.1.100
   9-methyl-3-oxo-decanoyl-ACP + H+ + NADPH <-> 9-methyl-3-hydroxy-decanoyl-ACP + NADP+  (cytoplasm)
   Genes: LPP120_RS00895 or LPP120_RS07545

17. 9-methyl-3-hydroxy-decanoyl-ACP hydro-lyase, EC 4.2.1.59
   9-methyl-3-hydroxy-decanoyl-ACP -> 9-methyl-trans-dec-2-enoyl-ACP + H2O  (cytoplasm)

18. 9-methyl-trans-dec-2-enoyl-ACPNAD+ oxidoreductase (A-specific), EC 1.3.1.9
   9-methyl-trans-dec-2-enoyl-ACP + H+ + NADH -> 9-methyl-decanoyl-ACP + NAD+  (cytoplasm)

19. 9-methyl-decanoyl-ACPmalonyl-[acyl-carrier-protein] C-acyltransferase (decarboxylating), EC 2.3.1.41
   9-methyl-decanoyl-ACP + H+ + Malonyl-[acyl-carrier protein] -> 11-methyl-3-oxo-dodecanoyl-ACP + acyl carrier protein + CO2  (cytoplasm)
   Genes: LPP120_RS00900 and LPP120_RS00875

20. 11-methyl-3-oxo-dodecanoyl-ACPNADP+ oxidoreductase, EC 1.1.1.100
   11-methyl-3-oxo-dodecanoyl-ACP + H+ + NADPH <-> 11-methyl-3-hydroxy-dodecanoyl-ACP + NADP+  (cytoplasm)
   Genes: LPP120_RS07545 or LPP120_RS00895

21. 11-methyl-3-hydroxy-dodecanoyl-ACP hydro-lyase, EC 4.2.1.59
   11-methyl-3-hydroxy-dodecanoyl-ACP -> 11-methyl-trans-dodec-2-enoyl-ACP + H2O  (cytoplasm)

22. 11-methyl-trans-dodec-2-enoyl-ACPNAD+ oxidoreductase (A-specific), EC 1.3.1.9
   11-methyl-trans-dodec-2-enoyl-ACP + H+ + NADH -> 11-methyl-dodecanoyl-ACP + NAD+  (cytoplasm)

23. 11-methyl-dodecanoyl-ACPmalonyl-[acyl-carrier-protein] C-acyltransferase (decarboxylating), EC 2.3.1.41
   11-methyl-dodecanoyl-ACP + H+ + Malonyl-[acyl-carrier protein] -> 13-methyl-3-oxo-tetra-decanoyl-ACP + acyl carrier protein + CO2  (cytoplasm)
   Genes: LPP120_RS00900 and LPP120_RS00875

24. 13-methyl-3-oxo-tetra-decanoyl-ACPNADP+ oxidoreductase, EC 1.1.1.100
   13-methyl-3-oxo-tetra-decanoyl-ACP + H+ + NADPH <-> 13-methyl-3-hydroxy-tetra-decanoyl-ACP + NADP+  (cytoplasm)
   Genes: LPP120_RS07545 or LPP120_RS00895

25. 13-methyl-3-hydroxy-tetra-decanoyl-ACP hydro-lyase, EC 4.2.1.59
   13-methyl-3-hydroxy-tetra-decanoyl-ACP -> 13-methyl-trans-tetra-dec-2-enoyl-ACP + H2O  (cytoplasm)

26. 13-methyl-trans-tetra-dec-2-enoyl-ACPNAD+ oxidoreductase (A-specific), EC 1.3.1.9
   13-methyl-trans-tetra-dec-2-enoyl-ACP + H+ + NADH -> 13-methyl-tetra-decanoyl-ACP + NAD+  (cytoplasm)

27. 13-methyl-tetra-decanoyl-ACPmalonyl-[acyl-carrier-protein] C-acyltransferase (decarboxylating), EC 2.3.1.41
   13-methyl-tetra-decanoyl-ACP + H+ + Malonyl-[acyl-carrier protein] -> 15-methyl-3-oxo-hexa-decanoyl-ACP + acyl carrier protein + CO2  (cytoplasm)
   Genes: LPP120_RS00875 and LPP120_RS00900

28. 15-methyl-3-oxo-hexa-decanoyl-ACPNADP+ oxidoreductase, EC 1.1.1.100
   15-methyl-3-oxo-hexa-decanoyl-ACP + H+ + NADPH <-> 15-methyl-3-hydroxy-hexa-decanoyl-ACP + NADP+  (cytoplasm)
   Genes: LPP120_RS07545 or LPP120_RS00895

29. 15-methyl-3-hydroxy-hexa-decanoyl-ACP hydro-lyase, EC 4.2.1.59
   15-methyl-3-hydroxy-hexa-decanoyl-ACP -> 15-methyl-trans-hexa-dec-2-enoyl-ACP + H2O  (cytoplasm)

30. 15-methyl-trans-hexa-dec-2-enoyl-ACPNAD+ oxidoreductase (A-specific), EC 1.3.1.9
   15-methyl-trans-hexa-dec-2-enoyl-ACP + H+ + NADH -> 15-methyl-hexa-decanoyl-ACP + NAD+  (cytoplasm)

31. 4-methyl-3-oxo-hexanoyl-ACPmalonyl-[acyl-carrier-protein] C-acyltransferase (decarboxylating), EC 2.3.1.41
   2-methylbutanoyl-ACP,2-methylbutyryl-ACP + H+ + Malonyl-[acyl-carrier protein] -> 4-methyl-3-oxo-hexanoyl-ACP + acyl carrier protein + CO2  (cytoplasm)
   Genes: LPP120_RS00900 and LPP120_RS00875

32. 4-methyl-3-oxo-hexanoyl-ACPNADP+ oxidoreductase, EC 1.1.1.100
   4-methyl-3-oxo-hexanoyl-ACP + H+ + NADPH <-> 4-methyl-3-hydroxy-hexanoyl-ACP + NADP+  (cytoplasm)
   Genes: LPP120_RS00895 or LPP120_RS07545

33. 4-methyl-3-hydroxy-hexanoyl-ACP hydro-lyase, EC 4.2.1.59
   4-methyl-3-hydroxy-hexanoyl-ACP -> 4-methyl-trans-hex-2-enoyl-ACP + H2O  (cytoplasm)

34. 4mthex2eACP[c][e]:nad[c]P+ oxidoreductase (A-specific), EC 1.3.1.10
   4-methyl-trans-hex-2-enoyl-ACP + H+ + NADPH -> 4-methyl-hexanoyl-ACP + NADP+  (cytoplasm)

35. 4-methyl-hexanoyl-ACPmalonyl-[acyl-carrier-protein] C-acyltransferase (decarboxylating), EC 2.3.1.41
   4-methyl-hexanoyl-ACP + H+ + Malonyl-[acyl-carrier protein] -> 6-methyl-3-oxo-octanoyl-ACP + acyl carrier protein + CO2  (cytoplasm)
   Genes: LPP120_RS00875 and LPP120_RS00900

36. 6-methyl-3-oxo-octanoyl-ACPNADP+ oxidoreductase, EC 1.1.1.100
   6-methyl-3-oxo-octanoyl-ACP + H+ + NADPH <-> 6-methyl-3-hydroxy-octanoyl-ACP + NADP+  (cytoplasm)
   Genes: LPP120_RS00895 or LPP120_RS07545

37. 6-methyl-3-hydroxy-octanoyl-ACP hydro-lyase, EC 4.2.1.59
   6-methyl-3-hydroxy-octanoyl-ACP -> 6-methyl-trans-oct-2-enoyl-ACP + H2O  (cytoplasm)

38. 6-methyl-trans-oct-2-enoyl-ACPNAD+ oxidoreductase (A-specific), EC 1.3.1.9
   6-methyl-trans-oct-2-enoyl-ACP + H+ + NADH -> 6-methyl-octanoyl-ACP + NAD+  (cytoplasm)

39. 6-methyl-octanoyl-ACPmalonyl-[acyl-carrier-protein] C-acyltransferase (decarboxylating), EC 2.3.1.41
   6-methyl-octanoyl-ACP + H+ + Malonyl-[acyl-carrier protein] -> 8-methyl-3-oxo-decanoyl-ACP + acyl carrier protein + CO2  (cytoplasm)
   Genes: LPP120_RS00900 and LPP120_RS00875

40. 8-methyl-3-oxo-decanoyl-ACPNADP+ oxidoreductase, EC 1.1.1.100
   8-methyl-3-oxo-decanoyl-ACP + H+ + NADPH <-> 8-methyl-3-hydroxy-decanoyl-ACP + NADP+  (cytoplasm)
   Genes: LPP120_RS00895 or LPP120_RS07545

41. 8-methyl-3-hydroxy-decanoyl-ACP hydro-lyase, EC 4.2.1.59
   8-methyl-3-hydroxy-decanoyl-ACP -> 8-methyl-trans-dec-2-enoyl-ACP + H2O  (cytoplasm)

42. 8-methyl-trans-dec-2-enoyl-ACPNAD+ oxidoreductase (A-specific), EC 1.3.1.9
   8-methyl-trans-dec-2-enoyl-ACP + H+ + NADH -> 8-methyl-decanoyl-ACP + NAD+  (cytoplasm)

43. 8-methyl-decanoyl-ACPmalonyl-[acyl-carrier-protein] C-acyltransferase (decarboxylating), EC 2.3.1.41
   8-methyl-decanoyl-ACP + H+ + Malonyl-[acyl-carrier protein] -> 10-methyl-3-oxo-dodecanoyl-ACP + acyl carrier protein + CO2  (cytoplasm)
   Genes: LPP120_RS00900 and LPP120_RS00875

44. 10-methyl-3-oxo-dodecanoyl-ACPNADP+ oxidoreductase, EC 1.1.1.100
   10-methyl-3-oxo-dodecanoyl-ACP + H+ + NADPH <-> 10-methyl-3-hydroxy-dodecanoyl-ACP + NADP+  (cytoplasm)
   Genes: LPP120_RS07545 or LPP120_RS00895

45. 10-methyl-3-hydroxy-dodecanoyl-ACP hydro-lyase, EC 4.2.1.59
   10-methyl-3-hydroxy-dodecanoyl-ACP -> 10-methyl-trans-dodec-2-enoyl-ACP + H2O  (cytoplasm)

46. 10mtddec2eACP[c][e]:nad[c]P+ oxidoreductase (A-specific), EC 1.3.1.10
   10-methyl-trans-dodec-2-enoyl-ACP + H+ + NADPH -> 10-methyl-dodecanoyl-ACP + NADP+  (cytoplasm)

47. 10-methyl-dodecanoyl-ACPmalonyl-[acyl-carrier-protein] C-acyltransferase (decarboxylating), EC 2.3.1.41
   10-methyl-dodecanoyl-ACP + H+ + Malonyl-[acyl-carrier protein] -> 12-methyl-3-oxo-tetra-decanoyl-ACP + acyl carrier protein + CO2  (cytoplasm)
   Genes: LPP120_RS00875 and LPP120_RS00900

48. 12-methyl-3-oxo-tetra-decanoyl-ACPNADP+ oxidoreductase, EC 1.1.1.100
   12-methyl-3-oxo-tetra-decanoyl-ACP + H+ + NADPH <-> 12-methyl-3-hydroxy-tetra-decanoyl-ACP + NADP+  (cytoplasm)
   Genes: LPP120_RS00895 or LPP120_RS07545

49. 12-methyl-3-hydroxy-tetra-decanoyl-ACP hydro-lyase, EC 4.2.1.59
   12-methyl-3-hydroxy-tetra-decanoyl-ACP -> 12-methyl-trans-tetra-dec-2-enoyl-ACP + H2O  (cytoplasm)

50. 12-methyl-trans-tetra-dec-2-enoyl-ACPNAD+ oxidoreductase (A-specific), EC 1.3.1.9
   12-methyl-trans-tetra-dec-2-enoyl-ACP + H+ + NADH -> 12-methyl-tetra-decanoyl-ACP + NAD+  (cytoplasm)

51. 12-methyl-tetra-decanoyl-ACPmalonyl-[acyl-carrier-protein] C-acyltransferase (decarboxylating), EC 2.3.1.41
   12-methyl-tetra-decanoyl-ACP + H+ + Malonyl-[acyl-carrier protein] -> 14-methyl-3-oxo-hexa-decanoyl-ACP + acyl carrier protein + CO2  (cytoplasm)
   Genes: LPP120_RS00875 and LPP120_RS00900

52. 14-methyl-3-oxo-hexa-decanoyl-ACPNADP+ oxidoreductase, EC 1.1.1.100
   14-methyl-3-oxo-hexa-decanoyl-ACP + H+ + NADPH <-> 14-methyl-3-hydroxy-hexa-decanoyl-ACP + NADP+  (cytoplasm)
   Genes: LPP120_RS00895 or LPP120_RS07545

53. 14-methyl-3-hydroxy-hexa-decanoyl-ACP hydro-lyase, EC 4.2.1.59
   14-methyl-3-hydroxy-hexa-decanoyl-ACP -> 14-methyl-trans-hexa-dec-2-enoyl-ACP + H2O  (cytoplasm)

54. 14mtpalm2eACP[c][e]:nad[c]P+ oxidoreductase (A-specific), EC 1.3.1.10
   14-methyl-trans-hexa-dec-2-enoyl-ACP + H+ + NADPH -> 14-methyl-hexa-decanoyl-ACP + NADP+  (cytoplasm)

55. 4-methyl-pentanoyl-ACPmalonyl-[acyl-carrier-protein] C-acyltransferase (decarboxylating), EC 2.3.1.41
   4-methyl-pentanoyl-ACP + H+ + Malonyl-[acyl-carrier protein] -> 6-methyl-3-oxo-heptanoyl-ACP + acyl carrier protein + CO2  (cytoplasm)
   Genes: LPP120_RS00900 and LPP120_RS00875

56. 6-methyl-3-oxo-heptanoyl-ACPNADP+ oxidoreductase, EC 1.1.1.100
   6-methyl-3-oxo-heptanoyl-ACP + H+ + NADPH <-> 6-methyl-3-hydroxy-heptanoyl-ACP + NADP+  (cytoplasm)
   Genes: LPP120_RS00895 or LPP120_RS07545

57. 6-methyl-heptanoyl-ACPmalonyl-[acyl-carrier-protein] C-acyltransferase (decarboxylating), EC 2.3.1.41
   6-methyl-heptanoyl-ACP + H+ + Malonyl-[acyl-carrier protein] -> 8-methyl-3-oxo-nonanoyl-ACP + acyl carrier protein + CO2  (cytoplasm)
   Genes: LPP120_RS00875 and LPP120_RS00900

58. 8-methyl-3-oxo-nonanoyl-ACPNADP+ oxidoreductase, EC 1.1.1.100
   8-methyl-3-oxo-nonanoyl-ACP + H+ + NADPH <-> 8-methyl-3-hydroxy-nonanoyl-ACP + NADP+  (cytoplasm)
   Genes: LPP120_RS00895 or LPP120_RS07545

59. 8-methyl-nonanoyl-ACPmalonyl-[acyl-carrier-protein] C-acyltransferase (decarboxylating), EC 2.3.1.41
   8-methyl-nonanoyl-ACP + H+ + Malonyl-[acyl-carrier protein] -> 10-methyl-3-oxo-undecanoyl-ACP + acyl carrier protein + CO2  (cytoplasm)
   Genes: LPP120_RS00900 and LPP120_RS00875

60. 10-methyl-3-oxo-undecanoyl-ACPNADP+ oxidoreductase, EC 1.1.1.100
   10-methyl-3-oxo-undecanoyl-ACP + H+ + NADPH <-> 10-methyl-3-hydroxy-undecanoyl-ACP + NADP+  (cytoplasm)
   Genes: LPP120_RS07545 or LPP120_RS00895

61. Fatty-Acid- Coenzyme A Ligase (Tetradecanoate), EC 6.2.1.3
   ATP + CoA + tetradecanoate (n-C14:0) -> AMP + Diphosphate + Tetradecanoyl-CoA (n-C14:0CoA)  (cytoplasm)
   Genes: LPP120_RS11975 or WP_003596133.1

62. C160 Fatty Acid Activation, EC 6.2.1.3
   ATP + CoA + Hexadecanoate (n-C16:0) -> AMP + Palmitoyl-CoA (n-C16:0CoA) + Diphosphate  (cytoplasm)
   Genes: LPP120_RS11975 or WP_003596133.1

63. Fatty-Acid- Coenzyme A Ligase (Hexadecenoate)
   ATP + CoA + Hexadecenoate (n-C16:1) <-> AMP + Hexadecenoyl-CoA (n-C16:1CoA) + Diphosphate  (cytoplasm)
   Genes: WP_003596133.1 or LPP120_RS11975

64. C180 Fatty Acid Activation, EC 6.2.1.3
   ATP + CoA + octadecanoate (n-C18:0) -> AMP + Diphosphate + Stearoyl-CoA (n-C18:0CoA)  (cytoplasm)
   Genes: LPP120_RS11975 or WP_003596133.1

65. C181 Fatty Acid Activation, EC 6.2.1.3
   ATP + CoA + octadecenoate (n-C18:1) -> AMP + Octadecenoyl-CoA (n-C18:1CoA) + Diphosphate  (cytoplasm)
   Genes: LPP120_RS11975 or WP_003596133.1

66. fatty-acid--CoA ligase (ANTEISO15), EC 6.2.1.3
   ATP + CoA + Fatty acid (Anteiso-C15:0) <-> fa4coa,Anteiso-C15:0 CoA Anteisopentadecanoyl-CoA + AMP + Diphosphate  (cytoplasm)
   Genes: WP_003596133.1 or LPP120_RS11975

67. fatty-acid--CoA ligase (ANTEISO17), EC 6.2.1.3
   ATP + CoA + Fatty acid (Anteiso-C17:0) <-> fa12coa,Anteiso-C17:0 CoA Anteisoheptadecanoyl-CoA + AMP + Diphosphate  (cytoplasm)
   Genes: WP_003596133.1 or LPP120_RS11975

68. fatty-acid--CoA ligase (ISO14), EC 6.2.1.3
   ATP + CoA + Fatty acid (Iso-C14:0) <-> AMP + fa1coa,Iso-C14:0 CoA Isotetradecanoyl-CoA + Diphosphate  (cytoplasm)
   Genes: LPP120_RS11975 or WP_003596133.1

69. fatty-acid--CoA ligase (ISO15), EC 6.2.1.3
   ATP + CoA + Fatty acid (Iso-C15:0) <-> AMP + fa3coa,Iso-C15:0 CoA Isopentadecanoyl-CoA + Diphosphate  (cytoplasm)
   Genes: WP_003596133.1 or LPP120_RS11975

70. fatty-acid--CoA ligase (ISO16), EC 6.2.1.3
   ATP + CoA + Fatty acid (iso-C16:0) <-> AMP + fa6coa,Iso-C16:0 CoA Isohexadecanoyl-CoA + Diphosphate  (cytoplasm)
   Genes: LPP120_RS11975 or WP_003596133.1

71. fatty-acid--CoA ligase (ISO17), EC 6.2.1.3
   ATP + CoA + Fatty acid (Iso-C17:0) <-> AMP + fa11coa, Iso-C17:0 CoA Isoheptadecanoyl-CoA + Diphosphate  (cytoplasm)
   Genes: LPP120_RS11975 or WP_003596133.1

72. beta-ketoacyl-ACP synthase, EC 2.3.1.41
   Acetyl-ACP + H+ + Malonyl-[acyl-carrier protein] -> acyl carrier protein + Acetoacetyl-ACP + CO2  (cytoplasm)
   Genes: LPP120_RS00900 and LPP120_RS00875

73. 3-oxoacyl-[acyl-carrier-protein] reductase (n-C4:0), EC 1.1.1.100
   Acetoacetyl-ACP + H+ + NADPH <-> (3R)-3-Hydroxyacyl-[acyl-carrier protein] + NADP+  (cytoplasm)
   Genes: LPP120_RS00895 or LPP120_RS07545

74. 3-hydroxyacyl-[acyl-carrier-protein] dehydratase (n-C4:0), EC 4.2.1.59
   (3R)-3-Hydroxyacyl-[acyl-carrier protein] -> But-2-enoyl-[acyl-carrier protein] + H2O  (cytoplasm)

75. enoyl-[acyl-carrier-protein] reductase (NADH) (n-C4:0), EC 1.3.1.9
   But-2-enoyl-[acyl-carrier protein] + H+ + NADH -> Butyryl-ACP (n-C4:0ACP) + NAD+  (cytoplasm)

76. 3-oxoacyl-[acyl-carrier-protein] synthase (n-C6:0), EC 2.3.1.41
   Butyryl-ACP (n-C4:0ACP) + H+ + Malonyl-[acyl-carrier protein] -> 3-Oxohexanoyl-[acyl-carrier protein] + acyl carrier protein + CO2  (cytoplasm)
   Genes: LPP120_RS00875 and LPP120_RS00900

77. 3-oxoacyl-[acyl-carrier-protein] reductase (n-C6:0), EC 1.1.1.100
   3-Oxohexanoyl-[acyl-carrier protein] + H+ + NADPH <-> (R)-3-Hydroxyhexanoyl-[acyl-carrier protein] + NADP+  (cytoplasm)
   Genes: LPP120_RS00895 or LPP120_RS07545

78. 3-hydroxyacyl-[acyl-carrier-protein] dehydratase (n-C6:0), EC 4.2.1.59
   (R)-3-Hydroxyhexanoyl-[acyl-carrier protein] -> H2O + trans-Hex-2-enoyl-[acyl-carrier protein]  (cytoplasm)

79. enoyl-[acyl-carrier-protein] reductase (NADH) (n-C6:0), EC 1.3.1.9
   H+ + NADH + trans-Hex-2-enoyl-[acyl-carrier protein] -> Hexanoyl-ACP (n-C6:0ACP) + NAD+  (cytoplasm)

80. 3-oxoacyl-[acyl-carrier-protein] synthase (n-C8:0), EC 2.3.1.41
   H+ + Hexanoyl-ACP (n-C6:0ACP) + Malonyl-[acyl-carrier protein] -> 3-Oxooctanoyl-[acyl-carrier protein] + acyl carrier protein + CO2  (cytoplasm)
   Genes: LPP120_RS00875 and LPP120_RS00900

81. 3-oxoacyl-[acyl-carrier-protein] reductase (n-C8:0), EC 1.1.1.100
   3-Oxooctanoyl-[acyl-carrier protein] + H+ + NADPH <-> (R)-3-Hydroxyoctanoyl-[acyl-carrier protein] + NADP+  (cytoplasm)
   Genes: LPP120_RS00895 or LPP120_RS07545

82. 3-hydroxyacyl-[acyl-carrier-protein] dehydratase (n-C8:0), EC 4.2.1.59
   (R)-3-Hydroxyoctanoyl-[acyl-carrier protein] -> H2O + trans-Oct-2-enoyl-[acyl-carrier protein]  (cytoplasm)

83. enoyl-[acyl-carrier-protein] reductase (NADH) (n-C8:0), EC 1.3.1.9
   H+ + NADH + trans-Oct-2-enoyl-[acyl-carrier protein] -> NAD+ + Octanoyl-ACP (n-C8:0ACP)  (cytoplasm)

84. 3-oxoacyl-[acyl-carrier-protein] synthase (n-C10:0), EC 2.3.1.41
   H+ + Malonyl-[acyl-carrier protein] + Octanoyl-ACP (n-C8:0ACP) -> 3-Oxodecanoyl-[acyl-carrier protein] + acyl carrier protein + CO2  (cytoplasm)
   Genes: LPP120_RS00900 and LPP120_RS00875

85. 3-oxoacyl-[acyl-carrier-protein] reductase (n-C10:0), EC 1.1.1.100
   3-Oxodecanoyl-[acyl-carrier protein] + H+ + NADPH <-> (R)-3-Hydroxydecanoyl-[acyl-carrier protein] + NADP+  (cytoplasm)
   Genes: LPP120_RS07545 or LPP120_RS00895

86. 3-hydroxyacyl-[acyl-carrier-protein] dehydratase (n-C10:0), EC 4.2.1.59
   (R)-3-Hydroxydecanoyl-[acyl-carrier protein] -> H2O + trans-Dec-2-enoyl-[acyl-carrier protein]  (cytoplasm)

87. enoyl-[acyl-carrier-protein] reductase (NADH) (n-C10:0), EC 1.3.1.9
   H+ + NADH + trans-Dec-2-enoyl-[acyl-carrier protein] -> Decanoyl-ACP (n-C10:0ACP) + NAD+  (cytoplasm)

88. 3-oxoacyl-[acyl-carrier-protein] synthase (n-C12:0), EC 2.3.1.41
   Decanoyl-ACP (n-C10:0ACP) + H+ + Malonyl-[acyl-carrier protein] -> 3-Oxododecanoyl-[acyl-carrier protein] + acyl carrier protein + CO2  (cytoplasm)
   Genes: LPP120_RS00900 and LPP120_RS00875

89. 3-oxoacyl-[acyl-carrier-protein] reductase (n-C12:0), EC 1.1.1.100
   3-Oxododecanoyl-[acyl-carrier protein] + H+ + NADPH <-> (R)-3-Hydroxydodecanoyl-[acyl-carrier protein] + NADP+  (cytoplasm)
   Genes: LPP120_RS00895 or LPP120_RS07545

90. 3-hydroxyacyl-[acyl-carrier-protein] dehydratase (n-C12:0), EC 4.2.1.59
   (R)-3-Hydroxydodecanoyl-[acyl-carrier protein] -> H2O + trans-Dodec-2-enoyl-[acyl-carrier protein]  (cytoplasm)

91. enoyl-[acyl-carrier-protein] reductase (NADH) (n-C12:0), EC 1.3.1.9
   H+ + NADH + trans-Dodec-2-enoyl-[acyl-carrier protein] -> Dodecanoyl-ACP (n-C12:0ACP) + NAD+  (cytoplasm)

92. 3-oxoacyl-[acyl-carrier-protein] synthase (n-C14:0), EC 2.3.1.41
   Dodecanoyl-ACP (n-C12:0ACP) + H+ + Malonyl-[acyl-carrier protein] -> 3-Oxotetradecanoyl-[acyl-carrier protein] + acyl carrier protein + CO2  (cytoplasm)
   Genes: LPP120_RS00875 and LPP120_RS00900

93. 3-oxoacyl-[acyl-carrier-protein] reductase (n-C14:0), EC 1.1.1.100
   3-Oxotetradecanoyl-[acyl-carrier protein] + H+ + NADPH <-> (R)-3-Hydroxytetradecanoyl-[acyl-carrier protein] + NADP+  (cytoplasm)
   Genes: LPP120_RS07545 or LPP120_RS00895

94. 3-hydroxyacyl-[acyl-carrier-protein] dehydratase (n-C14:0), EC 4.2.1.59
   (R)-3-Hydroxytetradecanoyl-[acyl-carrier protein] -> H2O + trans-Tetradec-2-enoyl-[acyl-carrier protein]  (cytoplasm)

95. enoyl-[acyl-carrier-protein] reductase (NADH) (n-C14:0), EC 1.3.1.9
   H+ + NADH + trans-Tetradec-2-enoyl-[acyl-carrier protein] -> Myristoyl-ACP (n-C14:0ACP) + NAD+  (cytoplasm)

96. 3-oxoacyl-[acyl-carrier-protein] synthase (n-C16:0), EC 2.3.1.41
   H+ + Malonyl-[acyl-carrier protein] + Myristoyl-ACP (n-C14:0ACP) -> 3-Oxohexadecanoyl-[acyl-carrier protein] + acyl carrier protein + CO2  (cytoplasm)
   Genes: LPP120_RS00900 and LPP120_RS00875

97. 3-oxoacyl-[acyl-carrier-protein] reductase (n-C16:0), EC 1.1.1.100
   3-Oxohexadecanoyl-[acyl-carrier protein] + H+ + NADPH <-> R-3-hydroxypalmitoyl-[acyl-carrier protein] + NADP+  (cytoplasm)
   Genes: LPP120_RS00895 or LPP120_RS07545

98. 3-hydroxyacyl-[acyl-carrier-protein] dehydratase (n-C16:0), EC 4.2.1.59
   R-3-hydroxypalmitoyl-[acyl-carrier protein] -> H2O + trans-Hexadec-2-enoyl-[acyl-carrier protein]  (cytoplasm)

99. enoyl-[acyl-carrier-protein] reductase (NADH) (n-C16:0), EC 1.3.1.9
   H+ + NADH + trans-Hexadec-2-enoyl-[acyl-carrier protein] -> NAD+ + Palmitoyl-ACP (n-C16:0ACP)  (cytoplasm)

100. 3-oxoacyl-[acyl-carrier-protein] synthase (n-C18:0), EC 2.3.1.41
   H+ + Malonyl-[acyl-carrier protein] + Palmitoyl-ACP (n-C16:0ACP) -> 3-Oxooctadecanoyl-[acyl-carrier protein] + acyl carrier protein + CO2  (cytoplasm)
   Genes: LPP120_RS00875 and LPP120_RS00900

101. 3-oxoacyl-[acyl-carrier-protein] reductase (n-C18:0), EC 1.1.1.100
   3-Oxooctadecanoyl-[acyl-carrier protein] + H+ + NADPH <-> (R)-3-Hydroxyoctadecanoyl-[acyl-carrier protein] + NADP+  (cytoplasm)
   Genes: LPP120_RS00895 or LPP120_RS07545

102. 3-hydroxyacyl-[acyl-carrier-protein] dehydratase (n-C18:0), EC 4.2.1.59
   (R)-3-Hydroxyoctadecanoyl-[acyl-carrier protein] -> H2O + trans-octadec-2-enoyl-[acyl-carrier protein]  (cytoplasm)

103. enoyl-[acyl-carrier-protein] reductase (NADH) (n-C18:0), EC 1.3.1.9
   H+ + NADH + trans-octadec-2-enoyl-[acyl-carrier protein] -> NAD+ + Octadecanoyl-ACP (n-C18:0ACP)  (cytoplasm)

Subsystem: Fatty acid synthesis